Valine degradation in Geobacter metallireducens
Subsystem of Geobacter metallireducens GS-15 SEED model (ModelSEED/ProjectNotebooks), a genome-scale metabolic model of Geobacter metallireducens. It holds 6 reactions and 16 genes.

reaction | equation | compartment | EC | gene rule | PMID
2-Methylpropanoyl-CoA:oxygen 2,3-oxidoreductase | O2 + 2 Isobutyryl-CoA → 2 H2O + 2 Methacrylyl-CoA | cytosol | 1.3.99.2 | (peg.2027) or (peg.2032) | -
(S)-3-Hydroxyisobutyryl-CoA hydro-lyase | H2O + Methacrylyl-CoA ⇌ (S)-3-Hydroxyisobutyryl-CoA | cytosol | 4.2.1.17 | (peg.1537) or (peg.1540) or (peg.1545) or (peg.1670) or (peg.1902) or (peg.3260) or (peg.934) | -
3-Hydroxy-2-methylpropanoate:NAD+ oxidoreductase | NAD + 3-Hydroxyisobutyrate ⇌ NADH + H+ + 3-Oxo-2-methylpropanoate | cytosol | 1.1.1.31 | (peg.1536) or (peg.1685) or (peg.2034) or (peg.2258) | -
2-methylpropanoyl-CoA:enzyme N6-(dihydrolipoyl)lysine | Dihydrolipoamide + Isobutyryl-CoA ⇌ CoA + S-(2-Methylpropionyl)-dihydrolipoamide | cytosol | 2.3.1.168 | peg.2676 | -
rxn07431 | Lipoamide + 2-Methyl-1-hydroxypropyl-TPP ⇌ TPP + S-(2-Methylpropionyl)-dihydrolipoamide | cytosol | 1.2.4.4 | peg.2674 and peg.2675 | -
rxn07430 | TPP + H+ + 3-Methyl-2-oxobutanoate → CO2 + 2-Methyl-1-hydroxypropyl-TPP | cytosol | 1.2.4.4 | peg.2674 and peg.2675 | -